A KEGG organism pathway
Organism: Shewanella sp. Arc9-LZ (Prokaryotes > Bacteria > other Gammaproteobacteria > Shewanella)
The steps and any description are KEGG's general ones. This genome's genes are matched to them by orthology.

Reaction sequence 1
1) Nitrate => Nitrite. Nitrite + Acceptor + H2O <=> Nitrate + Reduced acceptor (R00798, EC 1.7.99.-). Catalysed by assimilatory nitrate reductase catalytic subunit: GUY17_12870; nitrate reductase (cytochrome): napA (GUY17_03040), napA (GUY17_07310); nitrate reductase (cytochrome), electron transfer subunit: GUY17_03035, GUY17_07315. Alternatively: 2 Ferrocytochrome + Nitrate <=> 2 Ferricytochrome + Nitrite + H2O (R03071, EC 1.9.6.1). Catalysed by nitrate reductase (cytochrome): napA.
2) Nitrite => Ammonia. Ammonia + 3 NAD+ + 2 H2O <=> Nitrite + 3 NADH + 3 H+ (R00787, EC 1.7.1.15). Catalysed by nitrite reductase (NADH) large subunit: nirB (GUY17_12850); nitrite reductase (NADH) small subunit: nirD (GUY17_12845). Alternatively: Ammonia + 2 H2O + 6 Ferricytochrome c <=> Nitrite + 6 Ferrocytochrome c + 6 H+ (R05712, EC 1.7.2.2). Catalysed by nitrite reductase (cytochrome c-552): GUY17_16205, nrfA (GUY17_17245).

Further reactions
- Nitric oxide => Nitrous oxide. 2 Nitric oxide + 2 Ferrocytochrome c + 2 H+ <=> Nitrous oxide + 2 Ferricytochrome c + H2O (R00294, EC 1.7.2.5). Catalysed by nitric oxide reductase subunit B: GUY17_17345.
- Ammonia => L-Glutamine. ATP + L-Glutamate + Ammonia <=> ADP + Orthophosphate + L-Glutamine (R00253, EC 6.3.1.2). Catalysed by glutamine synthetase: GUY17_01720, GUY17_16090.
- L-Glutamate <=> Ammonia. L-Glutamate + NAD+ + H2O <=> 2-Oxoglutarate + Ammonia + NADH + H+ (R00243, EC 1.4.1.2). Catalysed by glutamate dehydrogenase: GUY17_11885.
- L-Glutamate <=> Ammonia. L-Glutamate + NADP+ + H2O <=> 2-Oxoglutarate + Ammonia + NADPH + H+ (R00248, EC 1.4.1.13). Catalysed by glutamate synthase (NADPH) large chain: gltB (GUY17_15805); glutamate synthase (NADPH) small chain: GUY17_15810.
- L-Glutamine => L-Glutamate. 2 L-Glutamate + NADP+ <=> L-Glutamine + 2-Oxoglutarate + NADPH + H+ (R00114, EC 1.4.1.13). Catalysed by glutamate synthase (NADPH) large chain: gltB; glutamate synthase (NADPH) small chain: GUY17_15810.
- CO2 => HCO3-. HCO3- + H+ <=> CO2 + H2O (R10092, EC 4.2.1.1). Catalysed by carbonic anhydrase: GUY17_07835, GUY17_09190.
- Hydroxylamine => Ammonia. Ammonia + NAD+ + H2O <=> Hydroxylamine + NADH + H+ (R00143, EC 1.7.99.1). Catalysed by hydroxylamine reductase: hcp (GUY17_18665).

Other genes on the map
- GUY17_12840: NarK family nitrate/nitrite MFS transporter [K02575]
- GUY17_05735: ABC transporter substrate-binding protein [K15576]
- GUY17_05740: ABC transporter permease [K15577]
- GUY17_05745: ABC transporter ATP-binding protein [K15578; EC 7.3.2.4]

Name of this pathway: Nitrogen metabolism - Shewanella sp. Arc9-LZ
KEGG pathway shea00910
Class: Metabolism > Energy metabolism

The biological process of the nitrogen cycle is a complex interplay among different microorganisms catalyzing different reactions, where nitrogen is found in various oxidation states ranging from +5 in nitrate to -3 in ammonia. The core nitrogen cycle involves four reduction pathways and two oxidation pathways. Nitrogen fixation is the process of reducing atmospheric molecular nitrogen to ammonia, a biologically useful reduced form incorporated into amino acids and other vital compounds. The ability of fixing atmospheric nitrogen by the nitrogenase enzyme complex is present in restricted prokaryotes (diazotrophs). The other reduction pathways are assimilatory nitrate reduction and dissimilatory nitrate reduction both for conversion to ammonia, and denitrification. Denitrification is a respiration in which nitrate or nitrite is reduced as a terminal electron acceptor under low oxygen or anoxic conditions, producing gaseous nitrogen compounds (N2, NO and N2O) to the atmosphere. The two oxidation pathways are nitrification and anaerobic ammonium oxidation (anammox). Nitrification is the oxidation of ammonia (NH3) with oxygen into nitrite followed by the oxidation of nitrite into nitrate. The first step is performed by ammonia-oxidizing microorganisms (e.g., Nitrosomonas and Nitrosococcus) and the second step by nitrite-oxidizing microorganisms (e.g., Nitrobacter). Anammox is a biochemical process of oxidizing ammonium (NH4+) into dinitrogen gas (N2) using nitrite as an electron acceptor. It occurs in the anammoxosome, a membrane bound compartment inside the cytoplasm, of anammox bacteria (e.g., Planctomycetes).

Modules complete in this genome
- Dissimilatory nitrate reduction, nitrate => ammonia (M00530)
